GCA_000026225.1 (dienerlab/2026_strain_course): 2,4,5-trichlorophenoxyacetate degradation
Organism: an organism or community that the file does not name
5 reactions and 8 genes.

reaction | equation | compartment | EC | gene rule | PMID
rxn02141_c0: 3-oxoadipate:NAD+ oxidoreductase | H+ + NADH + Maleylacetate → NAD + 3-Oxoadipate | cytosol | 1.3.1.32 | CU928158_2_1428 or CU928158_2_1459 or CU928158_2_1518 or CU928158_2_2914 or CU928158_2_3404 or CU928158_2_382 | -
rxn02142_c0: 3-oxoadipate:NADP+ oxidoreductase | H+ + NADPH + Maleylacetate → NADP + 3-Oxoadipate | cytosol | 1.3.1.32 | CU928158_2_1428 or CU928158_2_1459 or CU928158_2_1518 or CU928158_2_2914 or CU928158_2_3404 or CU928158_2_382 | -
rxn03699_c0: 1,2,4-trihydroxybenzene:NAD oxidoreductase | 2 H+ + NADH + Hydroxybenzoquinone → NAD + Hydroxyquinol | cytosol | 1.6.5.7 | CU928158_2_1076 | -
rxn11653_c0: rxn11653 | H+ + O2 + NADH + 2,4,5-Trichlorophenoxyacetic acid → H2O + Glyoxalate + NAD + 2,4,5-Trichlorophenol | cytosol | 1.14.13.- | CU928158_2_1391 | -
rxn16086_c0: maleylacetate reductase | H+ + NADH + 5-Methylmaleylacetate → NAD + 2-Methyl-3-oxoadipate | cytosol | 1.3.1.32 | CU928158_2_1428 or CU928158_2_1459 or CU928158_2_1518 or CU928158_2_2914 or CU928158_2_3404 or CU928158_2_382 | -

Genes: CU928158_2_1428, CU928158_2_1459, CU928158_2_1518, CU928158_2_2914, CU928158_2_3404, CU928158_2_382, CU928158_2_1076, CU928158_2_1391